A KEGG organism pathway
Organism: Ethanoligenens harbinense (Prokaryotes > Bacteria > Clostridia > Ethanoligenens)
Projected from a reference pathway through KEGG orthologs, so not all of it need apply to this organism.

[Reaction sequence 1]
Step 1: Pyruvate => (S)-2-Acetolactate. (S)-2-Acetolactate + CO2 <=> 2 Pyruvate (R00226, EC 2.2.1.6). Catalysed by acetolactate synthase I/II/III large subunit: Ethha_0181, Ethha_0929; acetolactate synthase I/III small subunit: Ethha_0182.
Step 2: (S)-2-Acetolactate <=> 3-Hydroxy-3-methyl-2-oxobutanoic acid (R05071, EC 1.1.1.86). Catalysed by ketol-acid reductoisomerase: Ethha_0183.
Step 3: 3-Hydroxy-3-methyl-2-oxobutanoic acid => (R)-2,3-Dihydroxy-3-methylbutanoate. (R)-2,3-Dihydroxy-3-methylbutanoate + NADP+ <=> 3-Hydroxy-3-methyl-2-oxobutanoic acid + NADPH + H+ (R04440, EC 1.1.1.86). Catalysed by ketol-acid reductoisomerase: Ethha_0183.
- Alternative to steps 2-3: (S)-2-Acetolactate => (R)-2,3-Dihydroxy-3-methylbutanoate. (R)-2,3-Dihydroxy-3-methylbutanoate + NADP+ <=> (S)-2-Acetolactate + NADPH + H+ (R04439, EC 1.1.1.86). Catalysed by ketol-acid reductoisomerase: Ethha_0183.
Step 4: (R)-2,3-Dihydroxy-3-methylbutanoate => 3-Methyl-2-oxobutanoic acid. (R)-2,3-Dihydroxy-3-methylbutanoate <=> 3-Methyl-2-oxobutanoic acid + H2O (R04441, EC 4.2.1.9). Catalysed by dihydroxy-acid dehydratase: Ethha_0153.
Step 5: 3-Methyl-2-oxobutanoic acid <=> L-Valine. L-Valine + 2-Oxoglutarate <=> 3-Methyl-2-oxobutanoic acid + L-Glutamate (R01214, EC 2.6.1.42). Catalysed by branched-chain amino acid aminotransferase: Ethha_0709.
Step 6: New starting compound: 2-Oxobutanoate => (S)-2-Aceto-2-hydroxybutanoate. Pyruvate + 2-Oxobutanoate <=> (S)-2-Aceto-2-hydroxybutanoate + CO2 (R08648, EC 2.2.1.6). Catalysed by acetolactate synthase I/II/III large subunit: Ethha_0181, Ethha_0929; acetolactate synthase I/III small subunit: Ethha_0182.
Step 7: (S)-2-Aceto-2-hydroxybutanoate <=> (R)-3-Hydroxy-3-methyl-2-oxopentanoate (R05069, EC 1.1.1.86). Catalysed by ketol-acid reductoisomerase: Ethha_0183.
Step 8: (R)-3-Hydroxy-3-methyl-2-oxopentanoate => (R)-2,3-Dihydroxy-3-methylpentanoate. (R)-2,3-Dihydroxy-3-methylpentanoate + NADP+ <=> (R)-3-Hydroxy-3-methyl-2-oxopentanoate + NADPH + H+ (R05068, EC 1.1.1.86). Catalysed by ketol-acid reductoisomerase: Ethha_0183.
Step 9: (R)-2,3-Dihydroxy-3-methylpentanoate => (S)-3-Methyl-2-oxopentanoic acid. (R)-2,3-Dihydroxy-3-methylpentanoate <=> (S)-3-Methyl-2-oxopentanoic acid + H2O (R05070, EC 4.2.1.9). Catalysed by dihydroxy-acid dehydratase: Ethha_0153.
Step 10: (S)-3-Methyl-2-oxopentanoic acid <=> L-Isoleucine. L-Isoleucine + 2-Oxoglutarate <=> (S)-3-Methyl-2-oxopentanoic acid + L-Glutamate (R02199, EC 2.6.1.42). Catalysed by branched-chain amino acid aminotransferase: Ethha_0709.

[Reaction sequence 2]
Step 1: L-Aspartate => 4-Phospho-L-aspartate. ATP + L-Aspartate <=> ADP + 4-Phospho-L-aspartate (R00480, EC 2.7.2.4). Catalysed by aspartate kinase: Ethha_2765.
Step 2: 4-Phospho-L-aspartate => L-Aspartate 4-semialdehyde. L-Aspartate 4-semialdehyde + Orthophosphate + NADP+ <=> 4-Phospho-L-aspartate + NADPH + H+ (R02291, EC 1.2.1.11). Catalysed by aspartate-semialdehyde dehydrogenase: Ethha_1424.
Step 3: L-Aspartate 4-semialdehyde => (2S,4S)-4-Hydroxy-2,3,4,5-tetrahydrodipicolinate. L-Aspartate 4-semialdehyde + Pyruvate <=> (2S,4S)-4-Hydroxy-2,3,4,5-tetrahydrodipicolinate + H2O (R10147, EC 4.3.3.7). Catalysed by 4-hydroxy-tetrahydrodipicolinate synthase: Ethha_1425.
Step 4: (2S,4S)-4-Hydroxy-2,3,4,5-tetrahydrodipicolinate => 2,3,4,5-Tetrahydrodipicolinate. 2,3,4,5-Tetrahydrodipicolinate + NAD+ + H2O <=> (2S,4S)-4-Hydroxy-2,3,4,5-tetrahydrodipicolinate + NADH + H+ (R04198, EC 1.17.1.8). Catalysed by 4-hydroxy-tetrahydrodipicolinate reductase: Ethha_1426. Alternatively: 2,3,4,5-Tetrahydrodipicolinate + NADP+ + H2O <=> (2S,4S)-4-Hydroxy-2,3,4,5-tetrahydrodipicolinate + NADPH + H+ (R04199, EC 1.17.1.8). Catalysed by 4-hydroxy-tetrahydrodipicolinate reductase: Ethha_1426.
Step 5: 2,3,4,5-Tetrahydrodipicolinate => LL-2,6-Diaminoheptanedioate. LL-2,6-Diaminoheptanedioate + 2-Oxoglutarate <=> 2,3,4,5-Tetrahydrodipicolinate + L-Glutamate + H2O (R07613, EC 2.6.1.83). Catalysed by LL-diaminopimelate aminotransferase: Ethha_0920.
Step 6: LL-2,6-Diaminoheptanedioate <=> meso-2,6-Diaminoheptanedioate (R02735, EC 5.1.1.7). Catalysed by diaminopimelate epimerase: Ethha_0919.
Step 7: meso-2,6-Diaminoheptanedioate => L-Lysine. meso-2,6-Diaminoheptanedioate <=> L-Lysine + CO2 (R00451, EC 4.1.1.20). Catalysed by diaminopimelate decarboxylase: Ethha_0444.

[Reaction sequence 3]
Step 1: 5-Phospho-alpha-D-ribose 1-diphosphate => 1-(5-Phospho-D-ribosyl)-ATP. 1-(5-Phospho-D-ribosyl)-ATP + Diphosphate <=> ATP + 5-Phospho-alpha-D-ribose 1-diphosphate (R01071, EC 2.4.2.17). Catalysed by ATP phosphoribosyltransferase: Ethha_1441; ATP phosphoribosyltransferase regulatory subunit: Ethha_1442.
Step 2: 1-(5-Phospho-D-ribosyl)-ATP => Phosphoribosyl-AMP. 1-(5-Phospho-D-ribosyl)-ATP + H2O <=> Phosphoribosyl-AMP + Diphosphate (R04035, EC 3.6.1.31). Catalysed by phosphoribosyl-ATP pyrophosphohydrolase: Ethha_1433.
Step 3: Phosphoribosyl-AMP => 5-(5-Phospho-D-ribosylaminoformimino)-1-(5-phosphoribosyl)-imidazole-4-carboxamide. Phosphoribosyl-AMP + H2O <=> 5-(5-Phospho-D-ribosylaminoformimino)-1-(5-phosphoribosyl)-imidazole-4-carboxamide (R04037, EC 3.5.4.19). Catalysed by phosphoribosyl-AMP cyclohydrolase: Ethha_1434.
Step 4: 5-(5-Phospho-D-ribosylaminoformimino)-1-(5-phosphoribosyl)-imidazole-4-carboxamide <=> N-(5'-Phospho-D-1'-ribulosylformimino)-5-amino-1-(5''-phospho-D-ribosyl)-4-imidazolecarboxamide (R04640, EC 5.3.1.16). Catalysed by phosphoribosylformimino-5-aminoimidazole carboxamide ribotide isomerase: Ethha_1436.
Step 5: N-(5'-Phospho-D-1'-ribulosylformimino)-5-amino-1-(5''-phospho-D-ribosyl)-4-imidazolecarboxamide => D-erythro-1-(Imidazol-4-yl)glycerol 3-phosphate. N-(5'-Phospho-D-1'-ribulosylformimino)-5-amino-1-(5''-phospho-D-ribosyl)-4-imidazolecarboxamide + L-Glutamine <=> D-erythro-1-(Imidazol-4-yl)glycerol 3-phosphate + 1-(5'-Phosphoribosyl)-5-amino-4-imidazolecarboxamide + L-Glutamate (R04558, EC 4.3.2.10). Catalysed by imidazole glycerol-phosphate synthase subunit HisF: Ethha_1435; imidazole glycerol-phosphate synthase subunit HisH: Ethha_1437.
Step 6: D-erythro-1-(Imidazol-4-yl)glycerol 3-phosphate => 3-(Imidazol-4-yl)-2-oxopropyl phosphate. D-erythro-1-(Imidazol-4-yl)glycerol 3-phosphate <=> 3-(Imidazol-4-yl)-2-oxopropyl phosphate + H2O (R03457, EC 4.2.1.19). Catalysed by imidazoleglycerol-phosphate dehydratase: Ethha_1438.
Step 7: 3-(Imidazol-4-yl)-2-oxopropyl phosphate => L-Histidinol phosphate. L-Histidinol phosphate + 2-Oxoglutarate <=> 3-(Imidazol-4-yl)-2-oxopropyl phosphate + L-Glutamate (R03243, EC 2.6.1.9). Catalysed by histidinol-phosphate aminotransferase: Ethha_1439, Ethha_2246, Ethha_2692.
Step 8: L-Histidinol phosphate => L-Histidinol. L-Histidinol phosphate + H2O <=> L-Histidinol + Orthophosphate (R03013, EC 3.1.3.15). Catalysed by histidinol-phosphatase (PHP family): Ethha_2011.
Step 9: L-Histidinol => L-Histidinal. L-Histidinol + NAD+ <=> L-Histidinal + NADH + H+ (R03012, EC 1.1.1.23). Catalysed by histidinol dehydrogenase: Ethha_1440.
Step 10: L-Histidinal => L-Histidine. L-Histidinal + H2O + NAD+ <=> L-Histidine + NADH + H+ (R01163, EC 1.1.1.23). Catalysed by histidinol dehydrogenase: Ethha_1440.

[Reaction sequence 4]
Step 1: Chorismate => Anthranilate. Chorismate + Ammonia <=> Anthranilate + Pyruvate + H2O (R00985, EC 4.1.3.27). Catalysed by anthranilate synthase component I: Ethha_1320; anthranilate synthase component II: Ethha_1321. Alternatively: Chorismate + L-Glutamine <=> Anthranilate + Pyruvate + L-Glutamate (R00986, EC 4.1.3.27). Catalysed by anthranilate synthase component I: Ethha_1320; anthranilate synthase component II: Ethha_1321.
Step 2: Anthranilate => N-(5-Phospho-D-ribosyl)anthranilate. N-(5-Phospho-D-ribosyl)anthranilate + Diphosphate <=> Anthranilate + 5-Phospho-alpha-D-ribose 1-diphosphate (R01073, EC 2.4.2.18). Catalysed by anthranilate phosphoribosyltransferase: Ethha_1322.
Step 3: N-(5-Phospho-D-ribosyl)anthranilate <=> 1-(2-Carboxyphenylamino)-1-deoxy-D-ribulose 5-phosphate (R03509, EC 5.3.1.24). Catalysed by phosphoribosylanthranilate isomerase: Ethha_1324.
Step 4: 1-(2-Carboxyphenylamino)-1-deoxy-D-ribulose 5-phosphate => Indoleglycerol phosphate. 1-(2-Carboxyphenylamino)-1-deoxy-D-ribulose 5-phosphate <=> Indoleglycerol phosphate + CO2 + H2O (R03508, EC 4.1.1.48). Catalysed by indole-3-glycerol phosphate synthase: Ethha_1323.
Step 5: Indoleglycerol phosphate => L-Tryptophan. L-Serine + Indoleglycerol phosphate <=> L-Tryptophan + D-Glyceraldehyde 3-phosphate + H2O (R02722, EC 4.2.1.20). Catalysed by tryptophan synthase alpha chain: Ethha_1326; tryptophan synthase beta chain: Ethha_1325.

[Reaction sequence 5]
Step 1: Glycerone phosphate <=> D-Glyceraldehyde 3-phosphate. D-Glyceraldehyde 3-phosphate <=> Glycerone phosphate (R01015, EC 5.3.1.1). Catalysed by triosephosphate isomerase (TIM): Ethha_1548.
Step 2: D-Glyceraldehyde 3-phosphate <=> 3-Phospho-D-glyceroyl phosphate. D-Glyceraldehyde 3-phosphate + Orthophosphate + NAD+ <=> 3-Phospho-D-glyceroyl phosphate + NADH + H+ (R01061, EC 1.2.1.12). Catalysed by glyceraldehyde 3-phosphate dehydrogenase (phosphorylating): Ethha_1503, Ethha_2604.
Step 3: 3-Phospho-D-glyceroyl phosphate <=> 3-Phospho-D-glycerate. ATP + 3-Phospho-D-glycerate <=> ADP + 3-Phospho-D-glyceroyl phosphate (R01512, EC 2.7.2.3). Catalysed by phosphoglycerate kinase: Ethha_1547.
Step 4: 3-Phospho-D-glycerate <=> 2-Phospho-D-glycerate. 2-Phospho-D-glycerate <=> 3-Phospho-D-glycerate (R01518, EC 5.4.2.11, 5.4.2.12). Catalysed by 2,3-bisphosphoglycerate-dependent phosphoglycerate mutase: Ethha_1382; 2,3-bisphosphoglycerate-independent phosphoglycerate mutase: Ethha_1549.
Step 5: 2-Phospho-D-glycerate <=> Phosphoenolpyruvate. 2-Phospho-D-glycerate <=> Phosphoenolpyruvate + H2O (R00658, EC 4.2.1.11). Catalysed by enolase 1/2/3: Ethha_2662.
Step 6: Phosphoenolpyruvate => Pyruvate. ATP + Pyruvate <=> ADP + Phosphoenolpyruvate (R00200, EC 2.7.1.40). Catalysed by pyruvate kinase: Ethha_0305.

[Reaction sequence 6]
Step 1: L-Aspartate => 4-Phospho-L-aspartate. Reaction R00480 (Ethha_2765), as in step 1 of reaction sequence 2.
Step 2: 4-Phospho-L-aspartate => L-Aspartate 4-semialdehyde. Reaction R02291 (Ethha_1424), as in step 2 of reaction sequence 2.
Step 3: L-Aspartate 4-semialdehyde => L-Homoserine. L-Homoserine + NAD+ <=> L-Aspartate 4-semialdehyde + NADH + H+ (R01773, EC 1.1.1.3). Catalysed by homoserine dehydrogenase: Ethha_2767. Alternatively: L-Homoserine + NADP+ <=> L-Aspartate 4-semialdehyde + NADPH + H+ (R01775, EC 1.1.1.3). Catalysed by homoserine dehydrogenase: Ethha_2767.
Step 4: L-Homoserine => O-Phospho-L-homoserine. ATP + L-Homoserine <=> ADP + O-Phospho-L-homoserine (R01771, EC 2.7.1.39). Catalysed by homoserine kinase: Ethha_2766.
Step 5: O-Phospho-L-homoserine => L-Threonine. O-Phospho-L-homoserine + H2O <=> L-Threonine + Orthophosphate (R01466, EC 4.2.3.1). Catalysed by threonine synthase: Ethha_0435.

[Reaction sequence 7]
Step 1: L-Glutamate => N-Acetyl-L-glutamate. Acetyl-CoA + L-Glutamate <=> CoA + N-Acetyl-L-glutamate (R00259, EC 2.3.1.1). Catalysed by glutamate N-acetyltransferase / amino-acid N-acetyltransferase: Ethha_0147.
Step 2: N-Acetyl-L-glutamate => N-Acetyl-L-glutamate 5-phosphate. ATP + N-Acetyl-L-glutamate <=> ADP + N-Acetyl-L-glutamate 5-phosphate (R02649, EC 2.7.2.8). Catalysed by acetylglutamate kinase: Ethha_0146.
Step 3: N-Acetyl-L-glutamate 5-phosphate => N-Acetyl-L-glutamate 5-semialdehyde. N-Acetyl-L-glutamate 5-semialdehyde + Orthophosphate + NADP+ <=> N-Acetyl-L-glutamate 5-phosphate + NADPH + H+ (R03443, EC 1.2.1.38). Catalysed by N-acetyl-gamma-glutamyl-phosphate reductase: Ethha_0148.
Step 4: N-Acetyl-L-glutamate 5-semialdehyde => N-Acetylornithine. N-Acetylornithine + 2-Oxoglutarate <=> N-Acetyl-L-glutamate 5-semialdehyde + L-Glutamate (R02283, EC 2.6.1.11). Catalysed by acetylornithine/N-succinyldiaminopimelate aminotransferase: Ethha_0144.
Step 5: N-Acetylornithine => L-Ornithine. N-Acetylornithine + L-Glutamate <=> L-Ornithine + N-Acetyl-L-glutamate (R02282, EC 2.3.1.35). Catalysed by glutamate N-acetyltransferase / amino-acid N-acetyltransferase: Ethha_0147.

[Reaction sequence 8]
Step 1: D-Fructose 6-phosphate + D-Glyceraldehyde 3-phosphate <=> D-Erythrose 4-phosphate + D-Xylulose 5-phosphate (R01067, EC 2.2.1.1). Catalysed by transketolase: Ethha_0705, Ethha_0706.
Step 2: D-Erythrose 4-phosphate + D-Fructose 6-phosphate <=> Sedoheptulose 7-phosphate + D-Glyceraldehyde 3-phosphate. Sedoheptulose 7-phosphate + D-Glyceraldehyde 3-phosphate <=> D-Erythrose 4-phosphate + D-Fructose 6-phosphate (R08575, EC 2.2.1.2). Catalysed by transaldolase: Ethha_0655.
Step 3: Sedoheptulose 7-phosphate + D-Glyceraldehyde 3-phosphate <=> D-Ribose 5-phosphate + D-Xylulose 5-phosphate (R01641, EC 2.2.1.1). Catalysed by transketolase: Ethha_0705, Ethha_0706.
Step 4: D-Xylulose 5-phosphate <=> D-Ribulose 5-phosphate. D-Ribulose 5-phosphate <=> D-Xylulose 5-phosphate (R01529, EC 5.1.3.1). Catalysed by ribulose-phosphate 3-epimerase: Ethha_0037.
Step 5: D-Ribulose 5-phosphate <=> D-Ribose 5-phosphate. D-Ribose 5-phosphate <=> D-Ribulose 5-phosphate (R01056, EC 5.3.1.6). Catalysed by ribose 5-phosphate isomerase A: Ethha_0781; ribose 5-phosphate isomerase B: Ethha_1709.

[Reaction sequence 9]
Step 1: L-Glutamate => L-Glutamyl 5-phosphate. ATP + L-Glutamate <=> ADP + L-Glutamyl 5-phosphate (R00239, EC 2.7.2.11). Catalysed by glutamate 5-kinase: Ethha_0139.
Step 2: L-Glutamyl 5-phosphate => L-Glutamate 5-semialdehyde. L-Glutamate 5-semialdehyde + Orthophosphate + NADP+ <=> L-Glutamyl 5-phosphate + NADPH + H+ (R03313, EC 1.2.1.41). Catalysed by glutamate-5-semialdehyde dehydrogenase: Ethha_0138.
Step 3: L-Glutamate 5-semialdehyde => (S)-1-Pyrroline-5-carboxylate. L-Glutamate 5-semialdehyde <=> (S)-1-Pyrroline-5-carboxylate + H2O (R03314). Non-enzymatic.
Step 4: (S)-1-Pyrroline-5-carboxylate => L-Proline. L-Proline + NADP+ <=> (S)-1-Pyrroline-5-carboxylate + NADPH + H+ (R01251, EC 1.5.1.2). Catalysed by pyrroline-5-carboxylate reductase: Ethha_1416.

[Reaction sequence 10]
Step 1: Carbamoyl phosphate + L-Ornithine => L-Citrulline. Carbamoyl phosphate + L-Ornithine <=> Orthophosphate + L-Citrulline (R01398, EC 2.1.3.3). Catalysed by ornithine carbamoyltransferase: Ethha_0143.
Step 2: L-Citrulline + L-Aspartate => N-(L-Arginino)succinate. ATP + L-Citrulline + L-Aspartate <=> AMP + Diphosphate + N-(L-Arginino)succinate (R01954, EC 6.3.4.5). Catalysed by argininosuccinate synthase: Ethha_0150.
Step 3: N-(L-Arginino)succinate => L-Arginine + Fumarate. N-(L-Arginino)succinate <=> Fumarate + L-Arginine (R01086, EC 4.3.2.1). Catalysed by argininosuccinate lyase: Ethha_0149.

[Reaction sequence 11]
Step 1: L-Serine => O-Acetyl-L-serine. L-Serine + Acetyl-CoA <=> O-Acetyl-L-serine + CoA (R00586, EC 2.3.1.30). Catalysed by serine O-acetyltransferase: Ethha_0777.
Step 2: O-Acetyl-L-serine + Hydrogen sulfide => L-Cysteine. O-Acetyl-L-serine + Hydrogen sulfide <=> L-Cysteine + Acetate (R00897, EC 2.5.1.47). Catalysed by cysteine synthase: Ethha_1722.

[Reaction sequence 12 (genes listed for only part of it)]
Step 1: Oxaloacetate + Acetyl-CoA => Citrate. Citrate + CoA <=> Acetyl-CoA + H2O + Oxaloacetate (R00351, EC 2.3.3.5). Catalysed by 2-methylcitrate synthase: Ethha_0775.
Step 2: Citrate => Isocitrate. Reaction R01325 then R01900 or R01324. No gene is listed for this step.
Step 3: Isocitrate => 2-Oxoglutarate. Isocitrate + NAD+ <=> 2-Oxoglutarate + CO2 + NADH + H+ (R00709, EC 1.1.1.41). Catalysed by isocitrate dehydrogenase (NAD+): Ethha_1387.

[Reaction sequence 13 (genes listed for only part of it)]
Step 1: L-Aspartate => 4-Phospho-L-aspartate. Reaction R00480 (Ethha_2765), as in step 1 of reaction sequence 2.
Step 2: 4-Phospho-L-aspartate => L-Aspartate 4-semialdehyde. Reaction R02291 (Ethha_1424), as in step 2 of reaction sequence 2.
Step 3: L-Aspartate 4-semialdehyde => L-Homoserine. Reaction R01773 (Ethha_2767), as in step 3 of reaction sequence 6. Alternatively: Reaction R01775 (Ethha_2767), as in step 3 of reaction sequence 6.
Step 4: L-Homoserine => O-Succinyl-L-homoserine. Succinyl-CoA + L-Homoserine <=> CoA + O-Succinyl-L-homoserine (R01777, EC 2.3.1.46). Catalysed by homoserine O-succinyltransferase/O-acetyltransferase: Ethha_0766.
Step 5: O-Succinyl-L-homoserine => L-Cystathionine. Reaction R03260. No gene is listed for this step.
Step 6: From the product of step 3: L-Homoserine => O-Phospho-L-homoserine. Reaction R01771 (Ethha_2766), as in step 4 of reaction sequence 6.
Step 7: O-Phospho-L-homoserine => L-Cystathionine. Reaction R13363. No gene is listed for this step.
Step 8: L-Cystathionine => L-Homocysteine. L-Cystathionine + H2O <=> L-Homocysteine + Ammonia + Pyruvate (R01286, EC 4.4.1.13). Catalysed by cysteine-S-conjugate beta-lyase: Ethha_1724.
Step 9: L-Homocysteine => L-Methionine. 5-Methyltetrahydrofolate + L-Homocysteine <=> Tetrahydrofolate + L-Methionine (R00946, EC 2.1.1.13). Catalysed by 5-methyltetrahydrofolate--homocysteine methyltransferase: Ethha_1378. Alternatively: 5-Methyltetrahydropteroyltri-L-glutamate + L-Homocysteine <=> Tetrahydropteroyltri-L-glutamate + L-Methionine (R04405, EC 2.1.1.14). Catalysed by 5-methyltetrahydropteroyltriglutamate--homocysteine methyltransferase: Ethha_2140.

[Reaction sequence 14 (genes listed for only part of it)]
Step 1: Phosphoenolpyruvate + D-Erythrose 4-phosphate => 2-Dehydro-3-deoxy-D-arabino-heptonate 7-phosphate. Phosphoenolpyruvate + D-Erythrose 4-phosphate + H2O <=> 2-Dehydro-3-deoxy-D-arabino-heptonate 7-phosphate + Orthophosphate (R01826, EC 2.5.1.54). Catalysed by 3-deoxy-7-phosphoheptulonate synthase: Ethha_2656.
Step 2: 2-Dehydro-3-deoxy-D-arabino-heptonate 7-phosphate => 3-Dehydroquinate. 2-Dehydro-3-deoxy-D-arabino-heptonate 7-phosphate <=> 3-Dehydroquinate + Orthophosphate (R03083, EC 4.2.3.4). Catalysed by 3-dehydroquinate synthase: Ethha_2658.
Step 3: 3-Dehydroquinate => 3-Dehydroshikimate. 3-Dehydroquinate <=> 3-Dehydroshikimate + H2O (R03084, EC 4.2.1.10). Catalysed by 3-dehydroquinate dehydratase II: Ethha_0219.
Step 4: 3-Dehydroshikimate => Shikimate. Reaction R02413. No gene is listed for this step.
Step 5: Shikimate => Shikimate 3-phosphate. ATP + Shikimate <=> ADP + Shikimate 3-phosphate (R02412, EC 2.7.1.71). Catalysed by shikimate kinase: Ethha_2654.
Step 6: Shikimate 3-phosphate => 5-O-(1-Carboxyvinyl)-3-phosphoshikimate. Phosphoenolpyruvate + Shikimate 3-phosphate <=> Orthophosphate + 5-O-(1-Carboxyvinyl)-3-phosphoshikimate (R03460, EC 2.5.1.19). Catalysed by 3-phosphoshikimate 1-carboxyvinyltransferase: Ethha_2659.
Step 7: 5-O-(1-Carboxyvinyl)-3-phosphoshikimate => Chorismate. 5-O-(1-Carboxyvinyl)-3-phosphoshikimate <=> Chorismate + Orthophosphate (R01714, EC 4.2.3.5). Catalysed by chorismate synthase: Ethha_2660.

[Reaction sequence 15 (genes listed for only part of it)]
Step 1: L-Methionine => S-Adenosyl-L-methionine. Orthophosphate + Diphosphate + S-Adenosyl-L-methionine <=> ATP + L-Methionine + H2O (R00177, EC 2.5.1.6). Catalysed by S-adenosylmethionine synthetase: Ethha_2493.
Step 2: S-Adenosyl-L-methionine <=> S-Adenosyl-L-homocysteine (R10404, EC 2.1.1.-). Catalysed by putative AdoMet-dependent methyltransferase: Ethha_1694.
Step 3: S-Adenosyl-L-homocysteine => S-Ribosyl-L-homocysteine. S-Adenosyl-L-homocysteine + H2O <=> S-Ribosyl-L-homocysteine + Adenine (R00194, EC 3.2.2.9). Catalysed by adenosylhomocysteine nucleosidase: Ethha_0400.
Step 4: S-Ribosyl-L-homocysteine => L-Homocysteine. S-Ribosyl-L-homocysteine <=> (S)-4,5-Dihydroxypentane-2,3-dione + L-Homocysteine (R01291, EC 4.4.1.21). Catalysed by S-ribosylhomocysteine lyase: Ethha_1477.
Step 5: L-Homocysteine => L-Cystathionine. Reaction R10305. No gene is listed for this step.
Step 6: L-Cystathionine => L-Cysteine. Reaction R01001. No gene is listed for this step.

[Reaction sequence 16]
Step 1: Chorismate <=> Prephenate (R01715, EC 5.4.99.5). Catalysed by chorismate mutase: Ethha_2768; chorismate mutase / prephenate dehydratase: Ethha_2661.
Step 2: Prephenate => Phenylpyruvate. Prephenate <=> Phenylpyruvate + H2O + CO2 (R01373, EC 4.2.1.51). Catalysed by chorismate mutase / prephenate dehydratase: Ethha_2661.
Step 3: Phenylpyruvate => L-Phenylalanine. L-Phenylalanine + 2-Oxoglutarate <=> Phenylpyruvate + L-Glutamate (R00694, EC 2.6.1.9). Catalysed by histidinol-phosphate aminotransferase: Ethha_1439, Ethha_2246, Ethha_2692.

[Reaction sequence 17]
Step 1: Chorismate => Prephenate. Reaction R01715 (Ethha_2768, Ethha_2661), as in step 1 of reaction sequence 16.
Step 2: Prephenate => 3-(4-Hydroxyphenyl)pyruvate. Prephenate + NAD+ <=> 3-(4-Hydroxyphenyl)pyruvate + CO2 + NADH + H+ (R01728, EC 1.3.1.12). Catalysed by prephenate dehydrogenase: Ethha_2657.
Step 3: 3-(4-Hydroxyphenyl)pyruvate => L-Tyrosine. L-Tyrosine + 2-Oxoglutarate <=> 3-(4-Hydroxyphenyl)pyruvate + L-Glutamate (R00734, EC 2.6.1.9). Catalysed by histidinol-phosphate aminotransferase: Ethha_1439, Ethha_2246, Ethha_2692.

[Reaction sequence 18 (genes listed for only part of it)]
Step 1: Pyruvate => (R)-2-Methylmalate. Reaction R07399. No gene is listed for this step.
Step 2: (R)-2-Methylmalate => 2-Methylmaleate. (R)-2-Methylmalate <=> 2-Methylmaleate + H2O (R03896, EC 4.2.1.35). Catalysed by 3-isopropylmalate/(R)-2-methylmalate dehydratase large subunit: Ethha_0927; 3-isopropylmalate/(R)-2-methylmalate dehydratase small subunit: Ethha_0926.
Step 3: 2-Methylmaleate => D-erythro-3-Methylmalate. 2-Methylmaleate + H2O <=> D-erythro-3-Methylmalate (R03898, EC 4.2.1.35). Catalysed by 3-isopropylmalate/(R)-2-methylmalate dehydratase large subunit: Ethha_0927; 3-isopropylmalate/(R)-2-methylmalate dehydratase small subunit: Ethha_0926.
Step 4: D-erythro-3-Methylmalate => 2-Oxobutanoate. 2-Oxobutanoate + CO2 + NADH + H+ <=> D-erythro-3-Methylmalate + NAD+ (R00994, EC 1.1.1.85). Catalysed by 3-isopropylmalate dehydrogenase: Ethha_0925.

[Reaction sequence 19 (genes listed for only part of it)]
Step 1: 3-Phospho-D-glycerate <=> 3-Phosphonooxypyruvate. 3-Phospho-D-glycerate + NAD+ <=> 3-Phosphonooxypyruvate + NADH + H+ (R01513, EC 1.1.1.95). Catalysed by D-3-phosphoglycerate dehydrogenase / 2-oxoglutarate reductase: Ethha_0033.
Step 2: 3-Phosphonooxypyruvate <=> O-Phospho-L-serine. O-Phospho-L-serine + 2-Oxoglutarate <=> 3-Phosphonooxypyruvate + L-Glutamate (R04173, EC 2.6.1.52). Catalysed by phosphoserine aminotransferase: Ethha_0032.
Step 3: O-Phospho-L-serine => L-Serine. Reaction R00582. No gene is listed for this step.

[Reaction sequence 20 (genes listed for only part of it)]
Step 1: D-Ribulose 5-phosphate + Formaldehyde <=> D-arabino-Hex-3-ulose 6-phosphate. Reaction R05338. No gene is listed for this step.
Step 2: D-arabino-Hex-3-ulose 6-phosphate <=> D-Fructose 6-phosphate. Reaction R05339. No gene is listed for this step.
Step 3: D-Fructose 6-phosphate <=> D-Fructose 1,6-bisphosphate. ATP + D-Fructose 6-phosphate <=> ADP + D-Fructose 1,6-bisphosphate (R00756, EC 2.7.1.11). Catalysed by 6-phosphofructokinase 1: Ethha_1347.
Step 4: D-Fructose 1,6-bisphosphate <=> D-Glyceraldehyde 3-phosphate. D-Fructose 1,6-bisphosphate <=> Glycerone phosphate + D-Glyceraldehyde 3-phosphate (R01068, EC 4.1.2.13). Catalysed by fructose-bisphosphate aldolase, class I: Ethha_0730; fructose-bisphosphate aldolase, class II: Ethha_2707.

[Further reactions]
- N-Succinyl-2-L-amino-6-oxoheptanedioate => N-Succinyl-LL-2,6-diaminoheptanedioate. N-Succinyl-LL-2,6-diaminoheptanedioate + 2-Oxoglutarate <=> N-Succinyl-2-L-amino-6-oxoheptanedioate + L-Glutamate (R04475, EC 2.6.1.17). Catalysed by acetylornithine/N-succinyldiaminopimelate aminotransferase: Ethha_0144.
- L-Threonine => 2-Oxobutanoate. L-Threonine <=> 2-Oxobutanoate + Ammonia (R00996, EC 4.3.1.19). Catalysed by threonine dehydratase: Ethha_2242.
- L-Arogenate => L-Phenylalanine. L-Arogenate <=> L-Phenylalanine + H2O + CO2 (R00691, EC 4.2.1.51). Catalysed by chorismate mutase / prephenate dehydratase: Ethha_2661.
- D-Ribose 5-phosphate => 5-Phospho-alpha-D-ribose 1-diphosphate. ATP + D-Ribose 5-phosphate <=> AMP + 5-Phospho-alpha-D-ribose 1-diphosphate (R01049, EC 2.7.6.1). Catalysed by ribose-phosphate pyrophosphokinase: Ethha_0193, Ethha_2082.
- Pyruvate => Oxaloacetate. ATP + Pyruvate + HCO3- <=> ADP + Orthophosphate + Oxaloacetate (R00344, EC 6.4.1.1). Catalysed by pyruvate carboxylase: Ethha_1006.
- 3-Methyl-2-oxobutanoic acid => alpha-Isopropylmalate. alpha-Isopropylmalate + CoA <=> Acetyl-CoA + 3-Methyl-2-oxobutanoic acid + H2O (R01213, EC 2.3.3.13). Catalysed by 2-isopropylmalate synthase: Ethha_0928, Ethha_0972, Ethha_2608.
- alpha-Isopropylmalate => (2R,3S)-3-Isopropylmalate. (2R,3S)-3-Isopropylmalate <=> alpha-Isopropylmalate (R10170, EC 4.2.1.33). Catalysed by 3-isopropylmalate/(R)-2-methylmalate dehydratase large subunit: Ethha_0927; 3-isopropylmalate/(R)-2-methylmalate dehydratase small subunit: Ethha_0926.
- (2R,3S)-3-Isopropylmalate => 4-Methyl-2-oxopentanoate. (2R,3S)-3-Isopropylmalate + NAD+ <=> 4-Methyl-2-oxopentanoate + CO2 + NADH + H+ (R10052, EC 1.1.1.85). Catalysed by 3-isopropylmalate dehydrogenase: Ethha_0925.
- L-Aspartate => L-Asparagine. ATP + L-Aspartate + L-Glutamine + H2O <=> AMP + Diphosphate + L-Asparagine + L-Glutamate (R00578, EC 6.3.5.4). Catalysed by asparagine synthase (glutamine-hydrolysing): Ethha_1144.
- L-Glutamate => L-Glutamine. ATP + L-Glutamate + Ammonia <=> ADP + Orthophosphate + L-Glutamine (R00253, EC 6.3.1.2). Catalysed by glutamine synthetase: Ethha_0401, Ethha_1097.
- L-Glutamine => L-Glutamate. 2 L-Glutamate + NADP+ <=> L-Glutamine + 2-Oxoglutarate + NADPH + H+ (R00114, EC 1.4.1.13). Catalysed by glutamate synthase (NADPH) large chain: Ethha_2699; glutamate synthase (NADPH) small chain: Ethha_1349, Ethha_2700.
- Glycine <=> L-Serine. 5,10-Methylenetetrahydrofolate + Glycine + H2O <=> Tetrahydrofolate + L-Serine (R00945, EC 2.1.2.1). Catalysed by glycine hydroxymethyltransferase: Ethha_0447.
- L-Serine => Pyruvate. L-Serine <=> Pyruvate + Ammonia (R00220, EC 4.3.1.19). Catalysed by threonine dehydratase: Ethha_2242.
- (S)-1-Pyrroline-5-carboxylate => L-Proline. L-Proline + NAD+ <=> (S)-1-Pyrroline-5-carboxylate + NADH + H+ (R01248, EC 1.5.1.2). Catalysed by pyrroline-5-carboxylate reductase: Ethha_1416.
- O-Phospho-L-serine => L-Cysteine. O-Phospho-L-serine + Hydrogen sulfide <=> L-Cysteine + Orthophosphate (R07274, EC 2.5.1.47). Catalysed by cysteine synthase: Ethha_1722.
- L-Histidinol => L-Histidine. L-Histidinol + 2 NAD+ + H2O <=> L-Histidine + 2 NADH + 2 H+ (R01158, EC 1.1.1.23). Catalysed by histidinol dehydrogenase: Ethha_1440.
- L-Leucine <=> 4-Methyl-2-oxopentanoate. L-Leucine + 2-Oxoglutarate <=> 4-Methyl-2-oxopentanoate + L-Glutamate (R01090, EC 2.6.1.42). Catalysed by branched-chain amino acid aminotransferase: Ethha_0709.

The pathway described above: Biosynthesis of amino acids - Ethanoligenens harbinense
KEGG pathway eha01230
Class: Pathway map

This map presents a modular architecture of the biosynthesis pathways of twenty amino acids, which may be viewed as consisting of the core part and its extensions. The core part is the KEGG module for conversion of three-carbon compounds from glyceraldehyde-3P to pyruvate, together with the pathways around serine and glycine. This KEGG module is the most conserved one in the KEGG MODULE database and is found in almost all the completely sequenced genomes. The extensions are the pathways containing the reaction modules RM001, RM033, RM032, and RM002 for biosynthesis of branched-chain amino acids (left) and basic amino acids (bottom), and the pathways for biosynthesis of histidine and aromatic amino acids (top right). It is interesting to note that the so-called essential amino acids that cannot be synthesized in human and other organisms generally appear in these extensions. Furthermore, the bottom extension of basic amino acids appears to be most divergent containing multiple pathways for lysine biosynthesis and multiple gene sets for arginine biosynthesis.

[Modules complete in this genome]
- Lysine biosynthesis, DAP aminotransferase pathway, aspartate => lysine (M00527)
- Valine/isoleucine biosynthesis, pyruvate => valine / 2-oxobutanoate => isoleucine (M00019)
- Cysteine biosynthesis, serine => cysteine (M00021)
- Tryptophan biosynthesis, chorismate => tryptophan (M00023)
- Histidine biosynthesis, PRPP => histidine (M00026)
- Ornithine biosynthesis, glutamate => ornithine (M00028)
- Citrate cycle, first carbon oxidation, oxaloacetate => 2-oxoglutarate (M00010)
- Glycolysis, core module involving three-carbon compounds (M00002)
- PRPP biosynthesis, ribose-5P => PRPP (M00005)
- Pentose phosphate pathway, non-oxidative phase, fructose-6P => ribose-5P (M00007)
- Proline biosynthesis, glutamate => proline (M00015)
- Threonine biosynthesis, aspartate => homoserine => threonine (M00018)
- Isoleucine biosynthesis, threonine => 2-oxobutanoate => isoleucine (M00570)
- Leucine biosynthesis, 2-oxoisovalerate => 2-oxoisocaproate (M00432)
- Arginine biosynthesis, ornithine => arginine (M00844)
